AGORA 1.03 Fusobacterium nucleatum subsp. animalis 7_1: Fatty acid synthesis
Organism: Fusobacterium nucleatum subsp. animalis 7_1
102 reactions and 10 genes.

1. 3-oxoacyl-[acyl-carrier-protein] synthase (n-C10:0) (3OAS100), EC 2.3.1.86
   proton + Malonyl-[acyl-carrier protein] + Octanoyl-ACP (n-C8:0ACP) -> 3-Oxodecanoyl-[acyl-carrier protein] + acyl carrier protein + carbon dioxide  (cytosol)
   Genes: 457405.3.peg.1853 and 457405.3.peg.1856

2. 3-oxoacyl-[acyl-carrier-protein] reductase (n-C10:0) (3OAR100), EC 1.1.1.100, 2.3.1.-, 2.3.1.85
   3-Oxodecanoyl-[acyl-carrier protein] + proton + Nicotinamide adenine dinucleotide phosphate - reduced <-> (R)-3-Hydroxydecanoyl-[acyl-carrier protein] + Nicotinamide adenine dinucleotide phosphate  (cytosol)
   Genes: 457405.3.peg.1933 or 457405.3.peg.378 or 457405.3.peg.885

3. 3-hydroxyacyl-[acyl-carrier-protein] dehydratase (n-C10:0) (3HAD100), EC 2.3.1.-, 2.3.1.85, 2.3.1.86
   (R)-3-Hydroxydecanoyl-[acyl-carrier protein] -> Water + trans-Dec-2-enoyl-[acyl-carrier protein]  (cytosol)
   Genes: 457405.3.peg.795

4. acyl-[acyl-carrier-protein] synthetase  (n-C12:0) (AACPS7), EC 6.2.1.
   acyl carrier protein + ATP + laurate -> AMP + Dodecanoyl-ACP (n-C12:0ACP) + Diphosphate  (cytosol)

5. 3-oxoacyl-[acyl-carrier-protein] synthase (n-C14:0) (3OAS140), EC 2.3.1.86
   Dodecanoyl-ACP (n-C12:0ACP) + proton + Malonyl-[acyl-carrier protein] -> 3-Oxotetradecanoyl-[acyl-carrier protein] + acyl carrier protein + carbon dioxide  (cytosol)
   Genes: 457405.3.peg.1853 and 457405.3.peg.1856

6. 3-oxoacyl-[acyl-carrier-protein] reductase (n-C14:0) (3OAR140), EC 1.1.1.100, 2.3.1.-, 2.3.1.85
   3-Oxotetradecanoyl-[acyl-carrier protein] + proton + Nicotinamide adenine dinucleotide phosphate - reduced <-> (R)-3-Hydroxytetradecanoyl-[acyl-carrier protein] + Nicotinamide adenine dinucleotide phosphate  (cytosol)
   Genes: 457405.3.peg.1933 or 457405.3.peg.378 or 457405.3.peg.885

7. 3-hydroxyacyl-[acyl-carrier-protein] dehydratase (n-C14:0) (3HAD140), EC 2.3.1.-, 2.3.1.85, 2.3.1.86
   (R)-3-Hydroxytetradecanoyl-[acyl-carrier protein] -> Water + trans-Tetradec-2-enoyl-[acyl-carrier protein]  (cytosol)
   Genes: 457405.3.peg.795

8. 10-methyl-undecanoyl-ACPmalonyl-[acyl-carrier-protein] C-acyltransferase (decarboxylating) (3OAS10M11)
   10-methyl-undecanoyl-ACP + proton + Malonyl-[acyl-carrier protein] -> 12-methyl-3-oxo-tridecanoyl-ACP + acyl carrier protein + carbon dioxide  (cytosol)
   Genes: 457405.3.peg.1853 and 457405.3.peg.1856

9. 12-methyl-3-oxo-tridecanoyl-ACPNADP+ oxidoreductase (3OAR12M13)
   12-methyl-3-oxo-tridecanoyl-ACP + proton + Nicotinamide adenine dinucleotide phosphate - reduced <-> 12-methyl-3-hydroxy-tridecanoyl-ACP + Nicotinamide adenine dinucleotide phosphate  (cytosol)
   Genes: 457405.3.peg.1933 or 457405.3.peg.378 or 457405.3.peg.885

10. 12-methyl-3-hydroxy-tridecanoyl-ACP hydro-lyase (3HAD12M13)
   12-methyl-3-hydroxy-tridecanoyl-ACP -> 12-methyl-trans-tridec-2-enoyl-ACP + Water  (cytosol)
   Genes: 457405.3.peg.795

11. 10-methyl-dodecanoyl-ACPmalonyl-[acyl-carrier-protein] C-acyltransferase (decarboxylating) (3OAS10M12)
   10-methyl-dodecanoyl-ACP + proton + Malonyl-[acyl-carrier protein] -> 12-methyl-3-oxo-tetra-decanoyl-ACP + acyl carrier protein + carbon dioxide  (cytosol)
   Genes: 457405.3.peg.1853 and 457405.3.peg.1856

12. 12-methyl-3-oxo-tetra-decanoyl-ACPNADP+ oxidoreductase (3OAR12M14)
   12-methyl-3-oxo-tetra-decanoyl-ACP + proton + Nicotinamide adenine dinucleotide phosphate - reduced <-> 12-methyl-3-hydroxy-tetra-decanoyl-ACP + Nicotinamide adenine dinucleotide phosphate  (cytosol)
   Genes: 457405.3.peg.1933 or 457405.3.peg.378 or 457405.3.peg.885

13. 12-methyl-3-hydroxy-tetra-decanoyl-ACP hydro-lyase (3HAD12M14)
   12-methyl-3-hydroxy-tetra-decanoyl-ACP -> 12-methyl-trans-tetra-dec-2-enoyl-ACP + Water  (cytosol)
   Genes: 457405.3.peg.795

14. 11-methyl-dodecanoyl-ACPmalonyl-[acyl-carrier-protein] C-acyltransferase (decarboxylating) (3OAS11M12)
   11-methyl-dodecanoyl-ACP + proton + Malonyl-[acyl-carrier protein] -> 13-methyl-3-oxo-tetra-decanoyl-ACP + acyl carrier protein + carbon dioxide  (cytosol)
   Genes: 457405.3.peg.1853 and 457405.3.peg.1856

15. 13-methyl-3-oxo-tetra-decanoyl-ACPNADP+ oxidoreductase (3OAR13M14)
   13-methyl-3-oxo-tetra-decanoyl-ACP + proton + Nicotinamide adenine dinucleotide phosphate - reduced <-> 13-methyl-3-hydroxy-tetra-decanoyl-ACP + Nicotinamide adenine dinucleotide phosphate  (cytosol)
   Genes: 457405.3.peg.1933 or 457405.3.peg.378 or 457405.3.peg.885

16. 13-methyl-3-hydroxy-tetra-decanoyl-ACP hydro-lyase (3HAD13M14)
   13-methyl-3-hydroxy-tetra-decanoyl-ACP -> 13-methyl-trans-tetra-dec-2-enoyl-ACP + Water  (cytosol)
   Genes: 457405.3.peg.795

17. 3-oxoacyl-[acyl-carrier-protein] synthase (n-C12:0) (3OAS120), EC 2.3.1.86
   Decanoyl-ACP (n-C10:0ACP) + proton + Malonyl-[acyl-carrier protein] -> 3-Oxododecanoyl-[acyl-carrier protein] + acyl carrier protein + carbon dioxide  (cytosol)
   Genes: 457405.3.peg.1853 and 457405.3.peg.1856

18. 3-oxoacyl-[acyl-carrier-protein] reductase (n-C12:0) (3OAR120), EC 1.1.1.100, 2.3.1.-, 2.3.1.85
   3-Oxododecanoyl-[acyl-carrier protein] + proton + Nicotinamide adenine dinucleotide phosphate - reduced <-> (R)-3-Hydroxydodecanoyl-[acyl-carrier protein] + Nicotinamide adenine dinucleotide phosphate  (cytosol)
   Genes: 457405.3.peg.1933 or 457405.3.peg.378 or 457405.3.peg.885

19. 3-hydroxyacyl-[acyl-carrier-protein] dehydratase (n-C12:0) (3HAD120), EC 2.3.1.-, 2.3.1.85, 2.3.1.86
   (R)-3-Hydroxydodecanoyl-[acyl-carrier protein] -> Water + trans-Dodec-2-enoyl-[acyl-carrier protein]  (cytosol)
   Genes: 457405.3.peg.795

20. 12-methyl-tridecanoyl-ACPmalonyl-[acyl-carrier-protein] C-acyltransferase (decarboxylating) (3OAS12M13)
   12-methyl-tridecanoyl-ACP + proton + Malonyl-[acyl-carrier protein] -> 14-methyl-3-oxo-pentadecanoyl-ACP + acyl carrier protein + carbon dioxide  (cytosol)
   Genes: 457405.3.peg.1853 and 457405.3.peg.1856

21. 14-methyl-3-oxo-pentadecanoyl-ACPNADP+ oxidoreductase (3OAR14M15)
   14-methyl-3-oxo-pentadecanoyl-ACP + proton + Nicotinamide adenine dinucleotide phosphate - reduced <-> 14-methyl-3-hydroxy-pentadecanoyl-ACP + Nicotinamide adenine dinucleotide phosphate  (cytosol)
   Genes: 457405.3.peg.1933 or 457405.3.peg.378 or 457405.3.peg.885

22. 14-methyl-3-hydroxy-pentadecanoyl-ACP hydro-lyase (3HAD14M15)
   14-methyl-3-hydroxy-pentadecanoyl-ACP -> 14-methyl-trans-pentadec-2-enoyl-ACP + Water  (cytosol)
   Genes: 457405.3.peg.795

23. 12-methyl-tetra-decanoyl-ACPmalonyl-[acyl-carrier-protein] C-acyltransferase (decarboxylating) (3OAS12M14)
   12-methyl-tetra-decanoyl-ACP + proton + Malonyl-[acyl-carrier protein] -> 14-methyl-3-oxo-hexa-decanoyl-ACP + acyl carrier protein + carbon dioxide  (cytosol)
   Genes: 457405.3.peg.1853 and 457405.3.peg.1856

24. 14-methyl-3-oxo-hexa-decanoyl-ACPNADP+ oxidoreductase (3OAR14M16)
   14-methyl-3-oxo-hexa-decanoyl-ACP + proton + Nicotinamide adenine dinucleotide phosphate - reduced <-> 14-methyl-3-hydroxy-hexa-decanoyl-ACP + Nicotinamide adenine dinucleotide phosphate  (cytosol)
   Genes: 457405.3.peg.1933 or 457405.3.peg.378 or 457405.3.peg.885

25. 14-methyl-3-hydroxy-hexa-decanoyl-ACP hydro-lyase (3HAD14M16)
   14-methyl-3-hydroxy-hexa-decanoyl-ACP -> 14-methyl-trans-hexa-dec-2-enoyl-ACP + Water  (cytosol)
   Genes: 457405.3.peg.795

26. 13-methyl-tetra-decanoyl-ACPmalonyl-[acyl-carrier-protein] C-acyltransferase (decarboxylating) (3OAS13M14)
   13-methyl-tetra-decanoyl-ACP + proton + Malonyl-[acyl-carrier protein] -> 15-methyl-3-oxo-hexa-decanoyl-ACP + acyl carrier protein + carbon dioxide  (cytosol)
   Genes: 457405.3.peg.1853 and 457405.3.peg.1856

27. 15-methyl-3-oxo-hexa-decanoyl-ACPNADP+ oxidoreductase (3OAR15M16)
   15-methyl-3-oxo-hexa-decanoyl-ACP + proton + Nicotinamide adenine dinucleotide phosphate - reduced <-> 15-methyl-3-hydroxy-hexa-decanoyl-ACP + Nicotinamide adenine dinucleotide phosphate  (cytosol)
   Genes: 457405.3.peg.1933 or 457405.3.peg.378 or 457405.3.peg.885

28. 15-methyl-3-hydroxy-hexa-decanoyl-ACP hydro-lyase (3HAD15M16)
   15-methyl-3-hydroxy-hexa-decanoyl-ACP -> 15-methyl-trans-hexa-dec-2-enoyl-ACP + Water  (cytosol)
   Genes: 457405.3.peg.795

29. 3-oxoacyl-[acyl-carrier-protein] synthase (n-C16:0) (3OAS160), EC 2.3.1.86
   proton + Malonyl-[acyl-carrier protein] + Myristoyl-ACP (n-C14:0ACP) -> 3-Oxohexadecanoyl-[acyl-carrier protein] + acyl carrier protein + carbon dioxide  (cytosol)
   Genes: 457405.3.peg.1853 and 457405.3.peg.1856

30. 3-oxoacyl-[acyl-carrier-protein] reductase (n-C16:0) (3OAR160), EC 1.1.1.100, 2.3.1.-, 2.3.1.85
   3-Oxohexadecanoyl-[acyl-carrier protein] + proton + Nicotinamide adenine dinucleotide phosphate - reduced <-> R-3-hydroxypalmitoyl-[acyl-carrier protein] + Nicotinamide adenine dinucleotide phosphate  (cytosol)
   Genes: 457405.3.peg.1933 or 457405.3.peg.378 or 457405.3.peg.885

31. 3-hydroxyacyl-[acyl-carrier-protein] dehydratase (n-C16:0) (3HAD160), EC 2.3.1.-, 2.3.1.85, 2.3.1.86
   R-3-hydroxypalmitoyl-[acyl-carrier protein] -> Water + trans-Hexadec-2-enoyl-[acyl-carrier protein]  (cytosol)
   Genes: 457405.3.peg.795

32. 3-oxoacyl-[acyl-carrier-protein] synthase (n-C18:0) (3OAS180), EC 2.3.1.41
   proton + Malonyl-[acyl-carrier protein] + Palmitoyl-ACP (n-C16:0ACP) -> 3-Oxooctadecanoyl-[acyl-carrier protein] + acyl carrier protein + carbon dioxide  (cytosol)
   Genes: 457405.3.peg.1853 and 457405.3.peg.1856

33. 3-oxoacyl-[acyl-carrier-protein] reductase (n-C18:0) (3OAR180), EC 1.1.1.100
   3-Oxooctadecanoyl-[acyl-carrier protein] + proton + Nicotinamide adenine dinucleotide phosphate - reduced <-> (R)-3-Hydroxyoctadecanoyl-[acyl-carrier protein] + Nicotinamide adenine dinucleotide phosphate  (cytosol)
   Genes: 457405.3.peg.1933 or 457405.3.peg.378 or 457405.3.peg.885

34. 3-hydroxyacyl-[acyl-carrier-protein] dehydratase (n-C18:0) (3HAD180), EC 2.3.1.-, 4.2.1.-, 4.2.1.61
   (R)-3-Hydroxyoctadecanoyl-[acyl-carrier protein] -> Water + trans-octadec-2-enoyl-[acyl-carrier protein]  (cytosol)
   Genes: 457405.3.peg.795

35. 2-methylpropionyl-ACPmalonyl-[acyl-carrier-protein] C-acyltransferase (decarboxylating) (3OAS2M3)
   2-methylpropionyl-ACP,isobutyryl-ACP + proton + Malonyl-[acyl-carrier protein] -> 4-methyl-3-oxo-pentanoyl-ACP + acyl carrier protein + carbon dioxide  (cytosol)
   Genes: 457405.3.peg.1853 and 457405.3.peg.1856

36. 4-methyl-3-oxo-pentanoyl-ACPNADP+ oxidoreductase (3OAR4M5)
   4-methyl-3-oxo-pentanoyl-ACP + proton + Nicotinamide adenine dinucleotide phosphate - reduced <-> 4-methyl-3-hydroxy-pentanoyl-ACP + Nicotinamide adenine dinucleotide phosphate  (cytosol)
   Genes: 457405.3.peg.1933 or 457405.3.peg.378 or 457405.3.peg.885

37. 4-methyl-3-hydroxy-pentanoyl-ACP hydro-lyase (3HAD4M5)
   4-methyl-3-hydroxy-pentanoyl-ACP -> 4-methyl-trans-pent-2-enoyl-ACP + Water  (cytosol)
   Genes: 457405.3.peg.795

38. 3-methylbutanoyl-ACPmalonyl-[acyl-carrier-protein] C-acyltransferase (decarboxylating) (3OAS3M4)
   3-methylbutanoyl-ACP,isovaleryl-ACP + proton + Malonyl-[acyl-carrier protein] -> 5-methyl-3-oxo-hexanoyl-ACP + acyl carrier protein + carbon dioxide  (cytosol)
   Genes: 457405.3.peg.1853 and 457405.3.peg.1856

39. 5-methyl-3-oxo-hexanoyl-ACPNADP+ oxidoreductase (3OAR5M6)
   5-methyl-3-oxo-hexanoyl-ACP + proton + Nicotinamide adenine dinucleotide phosphate - reduced <-> 5-methyl-3-hydroxy-hexanoyl-ACP + Nicotinamide adenine dinucleotide phosphate  (cytosol)
   Genes: 457405.3.peg.1933 or 457405.3.peg.378 or 457405.3.peg.885

40. 5-methyl-3-hydroxy-hexanoyl-ACP hydro-lyase (3HAD5M6)
   5-methyl-3-hydroxy-hexanoyl-ACP -> 5-methyl-trans-hex-2-enoyl-ACP + Water  (cytosol)
   Genes: 457405.3.peg.795

41. 4-methyl-3-oxo-hexanoyl-ACPmalonyl-[acyl-carrier-protein] C-acyltransferase (decarboxylating) (3OAS4M3O6)
   2-methylbutanoyl-ACP,2-methylbutyryl-ACP + proton + Malonyl-[acyl-carrier protein] -> 4-methyl-3-oxo-hexanoyl-ACP + acyl carrier protein + carbon dioxide  (cytosol)
   Genes: 457405.3.peg.1853 and 457405.3.peg.1856

42. 4-methyl-3-oxo-hexanoyl-ACPNADP+ oxidoreductase (3OAR4M6)
   4-methyl-3-oxo-hexanoyl-ACP + proton + Nicotinamide adenine dinucleotide phosphate - reduced <-> 4-methyl-3-hydroxy-hexanoyl-ACP + Nicotinamide adenine dinucleotide phosphate  (cytosol)
   Genes: 457405.3.peg.1933 or 457405.3.peg.378 or 457405.3.peg.885

43. 4-methyl-3-hydroxy-hexanoyl-ACP hydro-lyase (3HAD4M6)
   4-methyl-3-hydroxy-hexanoyl-ACP -> 4-methyl-trans-hex-2-enoyl-ACP + Water  (cytosol)
   Genes: 457405.3.peg.795

44. 4-methyl-pentanoyl-ACPmalonyl-[acyl-carrier-protein] C-acyltransferase (decarboxylating) (3OAS4M5)
   4-methyl-pentanoyl-ACP + proton + Malonyl-[acyl-carrier protein] -> 6-methyl-3-oxo-heptanoyl-ACP + acyl carrier protein + carbon dioxide  (cytosol)
   Genes: 457405.3.peg.1853 and 457405.3.peg.1856

45. 6-methyl-3-oxo-heptanoyl-ACPNADP+ oxidoreductase (3OAR6M7)
   6-methyl-3-oxo-heptanoyl-ACP + proton + Nicotinamide adenine dinucleotide phosphate - reduced <-> 6-methyl-3-hydroxy-heptanoyl-ACP + Nicotinamide adenine dinucleotide phosphate  (cytosol)
   Genes: 457405.3.peg.1933 or 457405.3.peg.378 or 457405.3.peg.885

46. 6-methyl-3-hydroxy-heptanoyl-ACP hydro-lyase (3HAD6M7)
   6-methyl-3-hydroxy-heptanoyl-ACP -> 6-methyl-trans-hept-2-enoyl-ACP + Water  (cytosol)
   Genes: 457405.3.peg.795

47. 4-methyl-hexanoyl-ACPmalonyl-[acyl-carrier-protein] C-acyltransferase (decarboxylating) (3OAS4M6)
   4-methyl-hexanoyl-ACP + proton + Malonyl-[acyl-carrier protein] -> 6-methyl-3-oxo-octanoyl-ACP + acyl carrier protein + carbon dioxide  (cytosol)
   Genes: 457405.3.peg.1853 and 457405.3.peg.1856

48. 6-methyl-3-oxo-octanoyl-ACPNADP+ oxidoreductase (3OAR6M8)
   6-methyl-3-oxo-octanoyl-ACP + proton + Nicotinamide adenine dinucleotide phosphate - reduced <-> 6-methyl-3-hydroxy-octanoyl-ACP + Nicotinamide adenine dinucleotide phosphate  (cytosol)
   Genes: 457405.3.peg.1933 or 457405.3.peg.378 or 457405.3.peg.885

49. 6-methyl-3-hydroxy-octanoyl-ACP hydro-lyase (3HAD6M8)
   6-methyl-3-hydroxy-octanoyl-ACP -> 6-methyl-trans-oct-2-enoyl-ACP + Water  (cytosol)
   Genes: 457405.3.peg.795

50. 5-methyl-hexanoyl-ACPmalonyl-[acyl-carrier-protein] C-acyltransferase (decarboxylating) (3OAS5M6)
   5-methyl-hexanoyl-ACP + proton + Malonyl-[acyl-carrier protein] -> 7-methyl-3-oxo-octanoyl-ACP + acyl carrier protein + carbon dioxide  (cytosol)
   Genes: 457405.3.peg.1853 and 457405.3.peg.1856

51. 7-methyl-3-oxo-octanoyl-ACPNADP+ oxidoreductase (3OAR7M8)
   7-methyl-3-oxo-octanoyl-ACP + proton + Nicotinamide adenine dinucleotide phosphate - reduced <-> 7-methyl-3-hydroxy-octanoyl-ACP + Nicotinamide adenine dinucleotide phosphate  (cytosol)
   Genes: 457405.3.peg.1933 or 457405.3.peg.378 or 457405.3.peg.885

52. 7-methyl-3-hydroxy-octanoyl-ACP hydro-lyase (3HAD7M8)
   7-methyl-3-hydroxy-octanoyl-ACP -> 7-methyl-trans-oct-2-enoyl-ACP + Water  (cytosol)
   Genes: 457405.3.peg.795

53. 3-oxoacyl-[acyl-carrier-protein] synthase (n-C6:0) (3OAS60), EC 2.3.1.86
   Butyryl-ACP (n-C4:0ACP) + proton + Malonyl-[acyl-carrier protein] -> 3-Oxohexanoyl-[acyl-carrier protein] + acyl carrier protein + carbon dioxide  (cytosol)
   Genes: 457405.3.peg.1853 and 457405.3.peg.1856

54. 3-oxoacyl-[acyl-carrier-protein] reductase (n-C6:0) (3OAR60), EC 1.1.1.100, 2.3.1.-, 2.3.1.85
   3-Oxohexanoyl-[acyl-carrier protein] + proton + Nicotinamide adenine dinucleotide phosphate - reduced <-> (R)-3-Hydroxyhexanoyl-[acyl-carrier protein] + Nicotinamide adenine dinucleotide phosphate  (cytosol)
   Genes: 457405.3.peg.1933 or 457405.3.peg.378 or 457405.3.peg.885

55. 3-hydroxyacyl-[acyl-carrier-protein] dehydratase (n-C6:0) (3HAD60), EC 2.3.1.-, 2.3.1.85, 2.3.1.86
   (R)-3-Hydroxyhexanoyl-[acyl-carrier protein] -> Water + trans-Hex-2-enoyl-[acyl-carrier protein]  (cytosol)
   Genes: 457405.3.peg.795

56. 6-methyl-heptanoyl-ACPmalonyl-[acyl-carrier-protein] C-acyltransferase (decarboxylating) (3OAS6M7)
   6-methyl-heptanoyl-ACP + proton + Malonyl-[acyl-carrier protein] -> 8-methyl-3-oxo-nonanoyl-ACP + acyl carrier protein + carbon dioxide  (cytosol)
   Genes: 457405.3.peg.1853 and 457405.3.peg.1856

57. 8-methyl-3-oxo-nonanoyl-ACPNADP+ oxidoreductase (3OAR8M9)
   8-methyl-3-oxo-nonanoyl-ACP + proton + Nicotinamide adenine dinucleotide phosphate - reduced <-> 8-methyl-3-hydroxy-nonanoyl-ACP + Nicotinamide adenine dinucleotide phosphate  (cytosol)
   Genes: 457405.3.peg.1933 or 457405.3.peg.378 or 457405.3.peg.885

58. 8-methyl-3-hydroxy-nonanoyl-ACP hydro-lyase (3HAD8M9)
   8-methyl-3-hydroxy-nonanoyl-ACP -> 8-methyl-trans-non-2-enoyl-ACP + Water  (cytosol)
   Genes: 457405.3.peg.795

59. 6-methyl-octanoyl-ACPmalonyl-[acyl-carrier-protein] C-acyltransferase (decarboxylating) (3OAS6M8)
   6-methyl-octanoyl-ACP + proton + Malonyl-[acyl-carrier protein] -> 8-methyl-3-oxo-decanoyl-ACP + acyl carrier protein + carbon dioxide  (cytosol)
   Genes: 457405.3.peg.1853 and 457405.3.peg.1856

60. 8-methyl-3-oxo-decanoyl-ACPNADP+ oxidoreductase (3OAR8M10)
   8-methyl-3-oxo-decanoyl-ACP + proton + Nicotinamide adenine dinucleotide phosphate - reduced <-> 8-methyl-3-hydroxy-decanoyl-ACP + Nicotinamide adenine dinucleotide phosphate  (cytosol)
   Genes: 457405.3.peg.1933 or 457405.3.peg.378 or 457405.3.peg.885

61. 8-methyl-3-hydroxy-decanoyl-ACP hydro-lyase (3HAD8M10)
   8-methyl-3-hydroxy-decanoyl-ACP -> 8-methyl-trans-dec-2-enoyl-ACP + Water  (cytosol)
   Genes: 457405.3.peg.795

62. 7-methyl-octanoyl-ACPmalonyl-[acyl-carrier-protein] C-acyltransferase (decarboxylating) (3OAS7M8)
   7-methyl-octanoyl-ACP + proton + Malonyl-[acyl-carrier protein] -> 9-methyl-3-oxo-decanoyl-ACP + acyl carrier protein + carbon dioxide  (cytosol)
   Genes: 457405.3.peg.1853 and 457405.3.peg.1856

63. 9-methyl-3-oxo-decanoyl-ACPNADP+ oxidoreductase (3OAR9M10)
   9-methyl-3-oxo-decanoyl-ACP + proton + Nicotinamide adenine dinucleotide phosphate - reduced <-> 9-methyl-3-hydroxy-decanoyl-ACP + Nicotinamide adenine dinucleotide phosphate  (cytosol)
   Genes: 457405.3.peg.1933 or 457405.3.peg.378 or 457405.3.peg.885

64. 9-methyl-3-hydroxy-decanoyl-ACP hydro-lyase (3HAD9M10)
   9-methyl-3-hydroxy-decanoyl-ACP -> 9-methyl-trans-dec-2-enoyl-ACP + Water  (cytosol)
   Genes: 457405.3.peg.795

65. 3-oxoacyl-[acyl-carrier-protein] synthase (n-C8:0) (3OAS80), EC 2.3.1.86
   proton + Hexanoyl-ACP (n-C6:0ACP) + Malonyl-[acyl-carrier protein] -> 3-Oxooctanoyl-[acyl-carrier protein] + acyl carrier protein + carbon dioxide  (cytosol)
   Genes: 457405.3.peg.1853 and 457405.3.peg.1856

66. 3-oxoacyl-[acyl-carrier-protein] reductase (n-C8:0) (3OAR80), EC 1.1.1.100, 2.3.1.-, 2.3.1.85
   3-Oxooctanoyl-[acyl-carrier protein] + proton + Nicotinamide adenine dinucleotide phosphate - reduced <-> (R)-3-Hydroxyoctanoyl-[acyl-carrier protein] + Nicotinamide adenine dinucleotide phosphate  (cytosol)
   Genes: 457405.3.peg.1933 or 457405.3.peg.378 or 457405.3.peg.885

67. 3-hydroxyacyl-[acyl-carrier-protein] dehydratase (n-C8:0) (3HAD80), EC 2.3.1.-, 2.3.1.85, 2.3.1.86
   (R)-3-Hydroxyoctanoyl-[acyl-carrier protein] -> Water + trans-Oct-2-enoyl-[acyl-carrier protein]  (cytosol)
   Genes: 457405.3.peg.795

68. 8-methyl-decanoyl-ACPmalonyl-[acyl-carrier-protein] C-acyltransferase (decarboxylating) (3OAS8M10)
   8-methyl-decanoyl-ACP + proton + Malonyl-[acyl-carrier protein] -> 10-methyl-3-oxo-dodecanoyl-ACP + acyl carrier protein + carbon dioxide  (cytosol)
   Genes: 457405.3.peg.1853 and 457405.3.peg.1856

69. 10-methyl-3-oxo-dodecanoyl-ACPNADP+ oxidoreductase (3OAR10M12)
   10-methyl-3-oxo-dodecanoyl-ACP + proton + Nicotinamide adenine dinucleotide phosphate - reduced <-> 10-methyl-3-hydroxy-dodecanoyl-ACP + Nicotinamide adenine dinucleotide phosphate  (cytosol)
   Genes: 457405.3.peg.1933 or 457405.3.peg.378 or 457405.3.peg.885

70. 10-methyl-3-hydroxy-dodecanoyl-ACP hydro-lyase (3HAD10M12)
   10-methyl-3-hydroxy-dodecanoyl-ACP -> 10-methyl-trans-dodec-2-enoyl-ACP + Water  (cytosol)
   Genes: 457405.3.peg.795

71. 8-methyl-nonanoyl-ACPmalonyl-[acyl-carrier-protein] C-acyltransferase (decarboxylating) (3OAS8M9)
   8-methyl-nonanoyl-ACP + proton + Malonyl-[acyl-carrier protein] -> 10-methyl-3-oxo-undecanoyl-ACP + acyl carrier protein + carbon dioxide  (cytosol)
   Genes: 457405.3.peg.1853 and 457405.3.peg.1856

72. 10-methyl-3-oxo-undecanoyl-ACPNADP+ oxidoreductase (3OAR10M11)
   10-methyl-3-oxo-undecanoyl-ACP + proton + Nicotinamide adenine dinucleotide phosphate - reduced <-> 10-methyl-3-hydroxy-undecanoyl-ACP + Nicotinamide adenine dinucleotide phosphate  (cytosol)
   Genes: 457405.3.peg.1933 or 457405.3.peg.378 or 457405.3.peg.885

73. 10-methyl-3-hydroxy-undecanoyl-ACP hydro-lyase (3HAD10M11)
   10-methyl-3-hydroxy-undecanoyl-ACP -> 10-methyl-trans-undec-2-enoyl-ACP + Water  (cytosol)
   Genes: 457405.3.peg.795

74. 9-methyl-decanoyl-ACPmalonyl-[acyl-carrier-protein] C-acyltransferase (decarboxylating) (3OAS9M10)
   9-methyl-decanoyl-ACP + proton + Malonyl-[acyl-carrier protein] -> 11-methyl-3-oxo-dodecanoyl-ACP + acyl carrier protein + carbon dioxide  (cytosol)
   Genes: 457405.3.peg.1853 and 457405.3.peg.1856

75. 11-methyl-3-oxo-dodecanoyl-ACPNADP+ oxidoreductase (3OAR11M12)
   11-methyl-3-oxo-dodecanoyl-ACP + proton + Nicotinamide adenine dinucleotide phosphate - reduced <-> 11-methyl-3-hydroxy-dodecanoyl-ACP + Nicotinamide adenine dinucleotide phosphate  (cytosol)
   Genes: 457405.3.peg.1933 or 457405.3.peg.378 or 457405.3.peg.885

76. 11-methyl-3-hydroxy-dodecanoyl-ACP hydro-lyase (3HAD11M12)
   11-methyl-3-hydroxy-dodecanoyl-ACP -> 11-methyl-trans-dodec-2-enoyl-ACP + Water  (cytosol)
   Genes: 457405.3.peg.795

77. 3-hydroxyacyl-CoA ((R)-3-hydroxybutanoyl-CoA) (ECOAH1R)
   (R)-3-hydroxybutanoyl-CoA(4-) <-> crotonoyl-CoA(4-) + Water  (cytosol)
   Genes: 457405.3.peg.185 or 457405.3.peg.48

78. 3-hydroxyacyl-CoA dehydratase (3-hydroxybutanoyl-CoA) (ECOAH1), EC 4.2.1.150, 4.2.1.17, 4.2.1.55
   (S)-3-hydroxybutanoyl-CoA(4-) <-> crotonoyl-CoA(4-) + Water  (cytosol)

79. fatty-acid--CoA ligase (tetradecanoate) (FACOAL140)
   ATP + Coenzyme A + tetradecanoate (n-C14:0) <-> AMP + Diphosphate + Tetradecanoyl-CoA (n-C14:0CoA)  (cytosol)
   Genes: 457405.3.peg.441

80. fatty-acid--CoA ligase (hexadecanoate) (FACOAL160), EC 6.2.1.3
   ATP + Coenzyme A + Hexadecanoate (n-C16:0) <-> AMP + Palmitoyl-CoA (n-C16:0CoA) + Diphosphate  (cytosol)
   Genes: 457405.3.peg.441

81. Fatty-Acid- Coenzyme A Ligase (Hexadecenoate) (FACOAL161)
   ATP + Coenzyme A + Hexadecenoate (n-C16:1) <-> AMP + Hexadecenoyl-CoA (n-C16:1CoA) + Diphosphate  (cytosol)
   Genes: 457405.3.peg.441

82. fatty-acid--CoA ligase (octadecanoate) (FACOAL180), EC 6.2.1.3
   ATP + Coenzyme A + octadecanoate (n-C18:0) <-> AMP + Diphosphate + Stearoyl-CoA (n-C18:0CoA)  (cytosol)
   Genes: 457405.3.peg.441

83. fatty-acid--CoA ligase (octadecenoate) (FACOAL181)
   ATP + Coenzyme A + octadecenoate (n-C18:1) <-> AMP + Octadecenoyl-CoA (n-C18:1CoA) + Diphosphate  (cytosol)
   Genes: 457405.3.peg.441

84. fatty-acid--CoA ligase (ANTEISO15) (FACOALAI15)
   ATP + Coenzyme A + Fatty acid (Anteiso-C15:0) <-> fa4coa,Anteiso-C15:0 CoA Anteisopentadecanoyl-CoA + AMP + Diphosphate  (cytosol)
   Genes: 457405.3.peg.441

85. fatty-acid--CoA ligase (ANTEISO17) (FACOALAI17)
   ATP + Coenzyme A + Fatty acid (Anteiso-C17:0) <-> fa12coa,Anteiso-C17:0 CoA Anteisoheptadecanoyl-CoA + AMP + Diphosphate  (cytosol)
   Genes: 457405.3.peg.441

86. fatty-acid--CoA ligase (ISO14) (FACOALI14)
   ATP + Coenzyme A + Fatty acid (Iso-C14:0) <-> AMP + fa1coa,Iso-C14:0 CoA Isotetradecanoyl-CoA + Diphosphate  (cytosol)
   Genes: 457405.3.peg.441

87. fatty-acid--CoA ligase (ISO15) (FACOALI15)
   ATP + Coenzyme A + Fatty acid (Iso-C15:0) <-> AMP + fa3coa,Iso-C15:0 CoA Isopentadecanoyl-CoA + Diphosphate  (cytosol)
   Genes: 457405.3.peg.441

88. fatty-acid--CoA ligase (ISO16) (FACOALI16)
   ATP + Coenzyme A + Fatty acid (iso-C16:0) <-> AMP + fa6coa,Iso-C16:0 CoA Isohexadecanoyl-CoA + Diphosphate  (cytosol)
   Genes: 457405.3.peg.441

89. fatty-acid--CoA ligase (ISO17) (FACOALI17)
   ATP + Coenzyme A + Fatty acid (Iso-C17:0) <-> AMP + fa11coa, Iso-C17:0 CoA Isoheptadecanoyl-CoA + Diphosphate  (cytosol)
   Genes: 457405.3.peg.441

90. 3-hydroxyacyl-CoA dehydrogenase (acetoacetyl-CoA) (HACD1), EC 1.1.1.35
   Acetoacetyl-CoA + proton + Nicotinamide adenine dinucleotide - reduced <-> (S)-3-hydroxybutanoyl-CoA(4-) + Nicotinamide adenine dinucleotide  (cytosol)
   Genes: 457405.3.peg.186

91. 3-hydroxyacyl-CoA dehydrogenase (3-oxohexanoyl-CoA) (HACD2), EC 1.1.1.211, 1.1.1.35
   3-Oxohexanoyl-CoA + proton + Nicotinamide adenine dinucleotide - reduced <-> (S)-3-Hydroxyhexanoyl-CoA + Nicotinamide adenine dinucleotide  (cytosol)
   Genes: 457405.3.peg.186

92. 3-hydroxyacyl-CoA dehydrogenase (3-oxooctanoyl-CoA) (HACD3), EC 1.1.1.211, 1.1.1.35
   3-Oxooctanoyl-CoA + proton + Nicotinamide adenine dinucleotide - reduced <-> (S)-3-Hydroxyoctanoyl-CoA + Nicotinamide adenine dinucleotide  (cytosol)
   Genes: 457405.3.peg.186

93. 3-hydroxyacyl-CoA dehydrogenase (3-oxodecanoyl-CoA) (HACD4), EC 1.1.1.211, 1.1.1.35
   3-Oxodecanoyl-CoA + proton + Nicotinamide adenine dinucleotide - reduced <-> (S)-3-Hydroxydecanoyl-CoA + Nicotinamide adenine dinucleotide  (cytosol)
   Genes: 457405.3.peg.186

94. 3-hydroxyacyl-CoA dehydrogenase (3-oxododecanoyl-CoA) (HACD5), EC 1.1.1.211, 1.1.1.35
   3-Oxododecanoyl-CoA + proton + Nicotinamide adenine dinucleotide - reduced <-> (S)-3-Hydroxydodecanoyl-CoA + Nicotinamide adenine dinucleotide  (cytosol)
   Genes: 457405.3.peg.186

95. 3-hydroxyacyl-CoA dehydrogenase (3-oxotetradecanoyl-CoA) (HACD6), EC 1.1.1.211, 1.1.1.35
   3-Oxotetradecanoyl-CoA + proton + Nicotinamide adenine dinucleotide - reduced <-> (S)-3-Hydroxytetradecanoyl-CoA + Nicotinamide adenine dinucleotide  (cytosol)
   Genes: 457405.3.peg.186

96. 3-hydroxyacyl-CoA dehydrogenase (3-oxohexadecanoyl-CoA) (HACD7), EC 1.1.1.211, 1.1.1.35
   3-oxopalmitoyl-CoA(4-) + proton + Nicotinamide adenine dinucleotide - reduced <-> (S)-3-Hydroxyhexadecanoyl-CoA + Nicotinamide adenine dinucleotide  (cytosol)
   Genes: 457405.3.peg.186

97. 3-hydroxyacyl-CoA dehydrogenase (2-Methylacetoacetyl-CoA) (HACD9), EC 1.1.1.178, 1.1.1.35
   (2S,3S)-3-hydroxy-2-methylbutanoyl-CoA(4-) + Nicotinamide adenine dinucleotide <-> 2-methylacetoacetyl-CoA(4-) + proton + Nicotinamide adenine dinucleotide - reduced  (cytosol)
   Genes: 457405.3.peg.186

98. 3-hydroxyadipyl-CoA dehydrogenase (NADH) (HADPCOADH3), EC 1.1.1.157, 1.1.1.35
   (3S)-3-Hydroxyadipyl-CoA + Nicotinamide adenine dinucleotide -> proton + Nicotinamide adenine dinucleotide - reduced + 3-Oxoadipyl-CoA  (cytosol)
   Genes: 457405.3.peg.186

99. beta-ketoacyl-ACP synthase (KAS14), EC 2.3.1.-, 2.3.1.179, 2.3.1.180
   Acetyl-ACP + proton + Malonyl-[acyl-carrier protein] -> acyl carrier protein + Acetoacetyl-ACP + carbon dioxide  (cytosol)
   Genes: 457405.3.peg.1853 and 457405.3.peg.1856

100. 3-oxoacyl-[acyl-carrier-protein] reductase (n-C4:0) (3OAR40), EC 1.1.1.100
   Acetoacetyl-ACP + proton + Nicotinamide adenine dinucleotide phosphate - reduced <-> (3R)-3-Hydroxyacyl-[acyl-carrier protein] + Nicotinamide adenine dinucleotide phosphate  (cytosol)
   Genes: 457405.3.peg.1933 or 457405.3.peg.378 or 457405.3.peg.885

101. 3-hydroxyacyl-[acyl-carrier-protein] dehydratase (n-C4:0) (3HAD40), EC 4.2.1.58
   (3R)-3-Hydroxyacyl-[acyl-carrier protein] -> But-2-enoyl-[acyl-carrier protein] + Water  (cytosol)
   Genes: 457405.3.peg.795

102. 3-hydroxy-palmetoyl-ACP synthesis (KAS_HP)
   2 proton + Malonyl-[acyl-carrier protein] + Myristoyl-ACP (n-C14:0ACP) + Nicotinamide adenine dinucleotide phosphate - reduced -> R-3-hydroxypalmitoyl-[acyl-carrier protein] + acyl carrier protein + carbon dioxide + Nicotinamide adenine dinucleotide phosphate  (cytosol)